# De Novo Triacylglycerol Biosynthesis TG(20:0/18:0/a-15:0) (SMP0109188, PW110231)

Organism: Bos taurus
Category: Metabolite Pathway / Metabolic
Propagated by homology from SMP0033732

## Summary
A triglyceride (TG, triacylglycerol, TAG, or triacylglyceride) is an ester derived from glycerol and three fatty acids. Triglycerides are the main constituents of body fat in humans and other animals, as well as vegetable fat. They are also present in the blood to enable the bidirectional transference of adipose fat and blood glucose from the liver, and are a major component of human skin oils (Wikipedia). De novo biosynthesis of triglycerides is also known as the phosphatidic acid pathway, and it is mainly associated with the liver and adipose tissue. All membrane-localized enzymes are coloured dark green in the image. First, dihydroxyacetone phosphate (or glycerone phosphate) from glycolysis is used by the cytosolic enzyme glycerol-3-phosphate dehydrogenase [NAD(+)] to synthesize sn-glycerol 3-phosphate. Second, the mitochondrial outer membrane enzyme glycerol-3-phosphate acyltransferase esterifies an acyl-group to the sn-1 position of sn-glycerol 3-phosphate to form 1-acyl-sn-glycerol 3-phosphate (lysophosphatidic acid or LPA). The next three steps are localized to the endoplasmic reticulum membrane. The enzyme 1-acyl-sn-glycerol-3-phosphate acyltransferase converts LPA into phosphatidic acid (1,2-diacyl-sn-glycerol 3-phosphate) by esterifying an acyl-group to the sn-2 position of the glycerol backbone. Next, magnesium-dependent phosphatidate phosphatase catalyzes the conversion of phosphatidic acid into diacylglycerol. Last, the enzyme diacylglycerol O-acyltransferase synthesizes triacylglycerol from diacylglycerol and a fatty acyl-CoA.

## Reactions and transport
1. NADH + Dihydroxyacetone phosphate + Hydrogen Ion => NAD + Glycerol 3-phosphate; enzyme: Glycerol-3-phosphate dehydrogenase [NAD(+)], cytoplasmic (GPD1)
2. Eicosanoyl-CoA + Glycerol 3-phosphate => Coenzyme A + LPA(20:0/0:0); enzyme: Dihydroxyacetone phosphate acyltransferase (GNPAT)
3. Transport: LPA(20:0/0:0) [Mitochondrial Outer Membrane] => LPA(20:0/0:0) [Endoplasmic Reticulum Membrane]
4. LPA(20:0/0:0) + Stearoyl-CoA => Coenzyme A + PA(20:0/18:0); enzyme: 1-acyl-sn-glycerol-3-phosphate acyltransferase alpha (AGPAT1)
5. Water + PA(20:0/18:0) => DG(20:0/18:0/0:0) + Phosphate; enzyme: Lipin 1 (LPIN1)
6. DG(20:0/18:0/0:0) + Anteisopentadecanoyl-CoA => Coenzyme A + TG(20:0/18:0/a-15:0); enzyme: Diacylglycerol O-acyltransferase 1 (DGAT1)

## Linked pathways
Glycolysis via Dihydroxyacetone phosphate

## Proteins
Glycerol-3-phosphate dehydrogenase [NAD(+)], cytoplasmic (GPD1, Q5EA88); Dihydroxyacetone phosphate acyltransferase (GNPAT, A4IF87); Lipin 1 (LPIN1, E1BPE8); Diacylglycerol O-acyltransferase 1 (DGAT1, Q8MK44); 1-acyl-sn-glycerol-3-phosphate acyltransferase alpha (AGPAT1, Q95JH2)

## Metabolites
Anteisopentadecanoyl-CoA; Coenzyme A; DG(20:0/18:0/0:0); Dihydroxyacetone phosphate; Eicosanoyl-CoA; Glycerol 3-phosphate; Hydrogen Ion; LPA(20:0/0:0); NAD; NADH; PA(20:0/18:0); Phosphate; Stearoyl-CoA; TG(20:0/18:0/a-15:0); Water

## References
PMID 8944226, PMID 16305752, PMID 11860120, PMID 19393038, PMID 11827942, PMID 12077321